A KEGG organism pathway
Organism: Lactobacillus helveticus R0052 (Prokaryotes > Bacteria > Bacilli > Lactobacillus) (part 3 of 3)
Genes are placed on KEGG's reference pathway by orthology. The organism may not use every step.

Further reactions
* CMP <=> Cytidine. dUTP + Cytidine <=> dUDP + CMP (R02372). Catalysed by uridine kinase: R0052_08925.
* CDP <=> CMP. ATP + CMP <=> ADP + CDP (R00512, EC 2.7.4.25). Catalysed by CMP/dCMP kinase: cmk (R0052_06735).
* CTP <=> dCTP. dCTP + Thioredoxin disulfide + H2O <=> CTP + Thioredoxin (R02022, EC 1.17.4.2). Catalysed by ribonucleoside-triphosphate reductase (thioredoxin): R0052_00325.
* dUTP <=> UTP. dUTP + Thioredoxin disulfide + H2O <=> UTP + Thioredoxin (R02023, EC 1.17.4.2). Catalysed by ribonucleoside-triphosphate reductase (thioredoxin): R0052_00325.
* dUMP <=> dCMP. dCMP + H2O <=> dUMP + Ammonia (R01663, EC 3.5.4.12). Catalysed by dCMP deaminase: R0052_01195.
* dUTP <=> UTP. UTP + Formate <=> dUTP + CO2 + H2O (R11635, EC 1.1.98.6). Catalysed by ribonucleoside-triphosphate reductase (formate): R0052_00900.
* CTP <=> dCTP. CTP + Formate <=> dCTP + CO2 + H2O (R11636, EC 1.1.98.6). Catalysed by ribonucleoside-triphosphate reductase (formate): R0052_00900.
* L-Serine <=> Dehydroalanine. L-Serine <=> Dehydroalanine + H2O (R00590, EC 4.3.1.17). Catalysed by L-serine dehydratase: R0052_04175, R0052_04180.
* L-Serine <=> 5,10-Methylenetetrahydromethanopterin. L-Serine + 5,6,7,8-Tetrahydromethanopterin <=> 5,10-Methylenetetrahydromethanopterin + Glycine + H2O (R09099, EC 2.1.2.1). Catalysed by glycine hydroxymethyltransferase: glyA.
* Chitobiose <=> N-Acetyl-D-glucosamine. Chitobiose + H2O <=> 2 N-Acetyl-D-glucosamine (R00022, EC 3.2.1.52). Catalysed by beta-N-acetylhexosaminidase: R0052_02330.
* alpha-D-Ribose 1-phosphate <=> D-Ribose 5-phosphate (R01057, EC 5.4.2.2). Catalysed by phosphoglucomutase: R0052_08275.
* UMP <=> Uridine. UMP + H2O <=> Uridine + Orthophosphate (R00963, EC 3.1.3.5). Catalysed by 5'-nucleotidase: R0052_03845, R0052_06030.
* UMP <=> Uracil. UMP + Diphosphate <=> Uracil + 5-Phospho-alpha-D-ribose 1-diphosphate (R00966, EC 2.4.2.9). Catalysed by uracil phosphoribosyltransferase: upp (R0052_07920); pyrimidine operon attenuation protein / uracil phosphoribosyltransferase: R0052_04260, R0052_08995.
* UMP <=> Uridine. UTP + Uridine <=> UDP + UMP (R00967). Catalysed by uridine kinase: R0052_08925.
* UMP <=> Uridine. GTP + Uridine <=> GDP + UMP (R00968, EC 2.7.1.48). Catalysed by uridine kinase: R0052_08925.
* UMP <=> Uridine. ITP + Uridine <=> IDP + UMP (R00970). Catalysed by uridine kinase: R0052_08925.
* UMP <=> Uridine. dGTP + Uridine <=> dGDP + UMP (R01880). Catalysed by uridine kinase: R0052_08925.
* UMP <=> Uridine. dTTP + Uridine <=> dTDP + UMP (R02097). Catalysed by uridine kinase: R0052_08925.
* UMP <=> Uridine. dCTP + Uridine <=> dCDP + UMP (R02327). Catalysed by uridine kinase: R0052_08925.
* UMP <=> Uridine. dUTP + Uridine <=> dUDP + UMP (R02332). Catalysed by uridine kinase: R0052_08925.
* Thiamin diphosphate <=> Thiamin monophosphate. Thiamin diphosphate + H2O <=> Thiamin monophosphate + Orthophosphate (R00615, EC 3.6.1.-). Catalysed by ribosome biogenesis GTPase / thiamine phosphate phosphatase: R0052_04485.
* Thiamin diphosphate <=> Thiamin triphosphate. Thiamin diphosphate + ADP <=> Thiamin triphosphate + AMP (R11319, EC 2.7.4.3). Catalysed by adenylate kinase: adk.
* Menaquinone <=> Menaquinol. Menaquinone + H+ + NADH <=> Menaquinol + NAD+ (R02964, EC 1.6.5.2). Catalysed by NAD(P)H dehydrogenase (quinone): R0052_06525.
* meso-2,6-Diaminoheptanedioate <=> UDP-N-acetylmuramoyl-L-alanyl-gamma-D-glutamyl-meso-2,6-diaminopimelate. ATP + UDP-N-acetylmuramoyl-L-alanyl-D-glutamate + meso-2,6-Diaminoheptanedioate <=> ADP + Orthophosphate + UDP-N-acetylmuramoyl-L-alanyl-gamma-D-glutamyl-meso-2,6-diaminopimelate (R02788, EC 6.3.2.13). Catalysed by UDP-N-acetylmuramoyl-L-alanyl-D-glutamate--2,6-diaminopimelate ligase: murE (R0052_10595).
* UDP-N-acetylmuramoyl-L-alanyl-gamma-D-glutamyl-meso-2,6-diaminopimelate <=> UDP-N-acetylmuramoyl-L-alanyl-D-glutamyl-6-carboxy-L-lysyl-D-alanyl-D-alanine. ATP + UDP-N-acetylmuramoyl-L-alanyl-gamma-D-glutamyl-meso-2,6-diaminopimelate + D-Alanyl-D-alanine <=> ADP + Orthophosphate + UDP-N-acetylmuramoyl-L-alanyl-D-glutamyl-6-carboxy-L-lysyl-D-alanyl-D-alanine (R04617, EC 6.3.2.10). Catalysed by UDP-N-acetylmuramoyl-tripeptide--D-alanyl-D-alanine ligase: R0052_01450.
* UDP-N-acetylmuramoyl-L-alanyl-D-glutamyl-6-carboxy-L-lysyl-D-alanyl-D-alanine <=> Undecaprenyl-diphospho-N-acetylmuramoyl-L-alanyl-D-glutamyl-meso-2,6-diaminopimeloyl-D-alanyl-D-alanine. UDP-N-acetylmuramoyl-L-alanyl-D-glutamyl-6-carboxy-L-lysyl-D-alanyl-D-alanine + di-trans,poly-cis-Undecaprenyl phosphate <=> UMP + Undecaprenyl-diphospho-N-acetylmuramoyl-L-alanyl-D-glutamyl-meso-2,6-diaminopimeloyl-D-alanyl-D-alanine (R05630, EC 2.7.8.13). Catalysed by phospho-N-acetylmuramoyl-pentapeptide-transferase: mraY (R0052_07655).
* Undecaprenyl-diphospho-N-acetylmuramoyl-L-alanyl-D-glutamyl-meso-2,6-diaminopimeloyl-D-alanyl-D-alanine <=> Undecaprenyl-diphospho-N-acetylmuramoyl-(N-acetylglucosamine)-L-alanyl-D-glutamyl-meso-2,6-diaminopimeloyl-D-alanyl-D-alanine. Undecaprenyl-diphospho-N-acetylmuramoyl-L-alanyl-D-glutamyl-meso-2,6-diaminopimeloyl-D-alanyl-D-alanine + UDP-N-acetyl-alpha-D-glucosamine <=> Undecaprenyl-diphospho-N-acetylmuramoyl-(N-acetylglucosamine)-L-alanyl-D-glutamyl-meso-2,6-diaminopimeloyl-D-alanyl-D-alanine + UDP (R05032, EC 2.4.1.227). Catalysed by UDP-N-acetylglucosamine--N-acetylmuramyl-(pentapeptide) pyrophosphoryl-undecaprenol N-acetylglucosamine transferase: murG (R0052_07645).
* Sucrose <=> D-Glucose + D-Fructose. Sucrose + H2O <=> D-Fructose + D-Glucose (R00801, EC 3.2.1.20, 3.2.1.26). Catalysed by alpha-glucosidase: R0052_10545, R0052_11290; beta-fructofuranosidase: R0052_02220.
* alpha,alpha'-Trehalose 6-phosphate <=> D-Glucose. H2O + alpha,alpha'-Trehalose 6-phosphate <=> D-Glucose + D-Glucose 6-phosphate (R00837, EC 3.2.1.122, 3.2.1.93). Catalysed by trehalose-6-phosphate hydrolase: R0052_06185; maltose-6'-phosphate glucosidase: R0052_09740.
* Nicotinate D-ribonucleotide <=> Nicotinate. Nicotinate D-ribonucleotide + Diphosphate + ADP + Orthophosphate <=> Nicotinate + 5-Phospho-alpha-D-ribose 1-diphosphate + ATP + H2O + H+ (R01724, EC 6.3.4.21). Catalysed by nicotinate phosphoribosyltransferase: R0052_03575, R0052_09180.
* Nicotinate D-ribonucleotide <=> Nicotinate D-ribonucleoside. Nicotinate D-ribonucleotide + H2O <=> Nicotinate D-ribonucleoside + Orthophosphate (R03346, EC 3.1.3.5). Catalysed by 5'-nucleotidase: R0052_03845, R0052_06030.
* NAD+ <=> NADP+. ATP + NAD+ <=> ADP + NADP+ (R00104, EC 2.7.1.23). Catalysed by NAD+ kinase: ppnK (R0052_08500).
* NAD+ <=> Nicotinamide. NAD+ + Histone N6-acetyl-L-lysine + H2O <=> Nicotinamide + Histone-L-lysine + O-Acetyl-ADP-ribose + H+ (R10633, EC 2.3.1.286). Catalysed by NAD-dependent protein deacetylase/lipoamidase: R0052_00710.
* NAD+ <=> Nicotinamide. NAD+ + Protein N6-acetyl-L-lysine + H2O <=> Nicotinamide + Protein lysine + O-Acetyl-ADP-ribose + H+ (R10634, EC 2.3.1.286). Catalysed by NAD-dependent protein deacetylase/lipoamidase: R0052_00710.
* dGDP <=> dGTP. dGTP + Pyruvate <=> dGDP + Phosphoenolpyruvate (R01858, EC 2.7.1.40). Catalysed by pyruvate kinase: R0052_06780.
* dGDP <=> dGMP. ATP + dGMP <=> ADP + dGDP (R02090, EC 2.7.4.8). Catalysed by guanylate kinase: gmk, R0052_10320.
* dCDP <=> dCMP. ATP + dCMP <=> ADP + dCDP (R01665, EC 2.7.4.25). Catalysed by CMP/dCMP kinase: cmk.
* L-Alanine <=> D-Alanine (R00401, EC 5.1.1.1). Catalysed by alanine racemase: alr (R0052_01465).
* L-Citrulline <=> L-Arginine. L-Arginine + H2O <=> L-Citrulline + Ammonia (R00552, EC 3.5.3.6). Catalysed by arginine deiminase: R0052_04915.
* Indole <=> L-Tryptophan. L-Serine + Indole <=> L-Tryptophan + H2O (R00674, EC 4.2.1.20). Catalysed by tryptophan synthase alpha chain: trpA; tryptophan synthase beta chain: R0052_11175.
* Pyridoxamine phosphate <=> Pyridoxamine. ATP + Pyridoxamine <=> ADP + Pyridoxamine phosphate (R02493, EC 2.7.1.35). Catalysed by pyridoxine kinase: R0052_06500.
* D-Gluconic acid <=> 6-Phospho-D-gluconate. ATP + D-Gluconic acid <=> ADP + 6-Phospho-D-gluconate (R01737, EC 2.7.1.12). Catalysed by gluconokinase: R0052_01910.
* O-Phospho-L-serine <=> L-Cysteine. O-Phospho-L-serine + Hydrogen sulfide <=> L-Cysteine + Orthophosphate (R07274, EC 2.5.1.47). Catalysed by cysteine synthase: R0052_11200.
* Thymidine <=> dTMP. ATP + Thymidine <=> ADP + dTMP (R01567, EC 2.7.1.21). Catalysed by thymidine kinase: R0052_07940.
* Thymidine <=> dTMP. dTMP + H2O <=> Thymidine + Orthophosphate (R01569, EC 3.1.3.5). Catalysed by 5'-nucleotidase: R0052_03845, R0052_06030.
* Biotin <=> Biotinyl-5'-AMP. ATP + Biotin <=> Diphosphate + Biotinyl-5'-AMP (R01074, EC 6.3.4.15). Catalysed by BirA family transcriptional regulator, biotin operon repressor / biotin---[acetyl-CoA-carboxylase] ligase: R0052_06600, R0052_10975.
* Biotinyl-5'-AMP <=> Holo-[carboxylase]. Biotinyl-5'-AMP + Apo-[carboxylase] <=> AMP + Holo-[carboxylase] (R05145, EC 6.3.4.15). Catalysed by BirA family transcriptional regulator, biotin operon repressor / biotin---[acetyl-CoA-carboxylase] ligase: R0052_06600, R0052_10975.
* Starch <=> Dextrin. Starch <=> Dextrin + Maltose (R02112, EC 3.2.1.133). Catalysed by cyclomaltodextrinase / maltogenic alpha-amylase / neopullulanase: R0052_08280, R0052_11285.
* Cyclomaltodextrin <=> Maltodextrin. Cyclomaltodextrin + H2O <=> Maltodextrin (R03122, EC 3.2.1.54). Catalysed by cyclomaltodextrinase / maltogenic alpha-amylase / neopullulanase: R0052_08280, R0052_11285.
* Maltodextrin <=> Maltose. Maltodextrin + H2O <=> Maltose (R11262, EC 3.2.1.133). Catalysed by cyclomaltodextrinase / maltogenic alpha-amylase / neopullulanase: R0052_08280, R0052_11285.
* Maltose <=> D-Glucose. Maltose + H2O <=> 2 D-Glucose (R00028, EC 3.2.1.20). Catalysed by alpha-glucosidase: R0052_10545, R0052_11290.
* Maltose <=> D-Glucose. Maltose + Orthophosphate <=> D-Glucose + beta-D-Glucose 1-phosphate (R01555, EC 2.4.1.8). Catalysed by maltose phosphorylase: R0052_11280.
* Tetrahydrobiopterin <=> 7,8-Dihydrobiopterin. Tetrahydrobiopterin + NADP+ <=> 7,8-Dihydrobiopterin + NADPH + H+ (R11765, EC 1.5.1.3). Catalysed by dihydrofolate reductase: R0052_07175.
* Reduced FMN <=> FMN. Reduced FMN + NADP+ <=> FMN + NADPH + H+ (R05706, EC 1.5.1.38). Catalysed by FMN reductase (NADPH): R0052_05505.
* Propanoate <=> Propanoyl phosphate. ATP + Propanoate <=> ADP + Propanoyl phosphate (R01353, EC 2.7.2.1). Catalysed by acetate kinase: R0052_05945, R0052_08020, R0052_09410, R0052_11310.
* D-Tagatose 6-phosphate <=> D-Tagatose 1,6-bisphosphate. D-Tagatose 6-phosphate + ATP <=> D-Tagatose 1,6-bisphosphate + ADP (R03236, EC 2.7.1.11). Catalysed by 6-phosphofructokinase 1: R0052_06785.
* D-Tagatose 6-phosphate <=> D-Tagatose 1,6-bisphosphate. CTP + D-Tagatose 6-phosphate <=> CDP + D-Tagatose 1,6-bisphosphate (R03237, EC 2.7.1.11). Catalysed by 6-phosphofructokinase 1: R0052_06785.
* D-Tagatose 6-phosphate <=> D-Tagatose 1,6-bisphosphate. UTP + D-Tagatose 6-phosphate <=> UDP + D-Tagatose 1,6-bisphosphate (R03238, EC 2.7.1.11). Catalysed by 6-phosphofructokinase 1: R0052_06785.
* D-Tagatose 6-phosphate <=> D-Tagatose 1,6-bisphosphate. ITP + D-Tagatose 6-phosphate <=> IDP + D-Tagatose 1,6-bisphosphate (R03239, EC 2.7.1.11). Catalysed by 6-phosphofructokinase 1: R0052_06785.
* Glycerone <=> Glycerone phosphate. Phosphoenolpyruvate + Glycerone <=> Pyruvate + Glycerone phosphate (R01012, EC 2.7.1.121). Catalysed by phosphoenolpyruvate---glycerone phosphotransferase subunit DhaK: R0052_02725.
* 3,4-Dihydroxymandelaldehyde <=> 3,4-Dihydroxyphenylethyleneglycol. 3,4-Dihydroxyphenylethyleneglycol + NAD+ <=> 3,4-Dihydroxymandelaldehyde + NADH + H+ (R04880, EC 1.1.1.1). Catalysed by acetaldehyde dehydrogenase / alcohol dehydrogenase: R0052_09445.
* 3'-Phosphoadenylyl sulfate <=> Adenylyl sulfate. 3'-Phosphoadenylyl sulfate + H2O <=> Adenylyl sulfate + Orthophosphate (R00508, EC 3.1.3.7). Catalysed by bifunctional oligoribonuclease and PAP phosphatase NrnA: R0052_02495.
* Lactose <=> alpha-D-Glucose + D-Galactose. Lactose + H2O <=> alpha-D-Glucose + D-Galactose (R01678, EC 3.2.1.23). Catalysed by beta-galactosidase: R0052_03725, R0052_03730.
* Raffinose <=> Melibiose. Raffinose + H2O <=> Melibiose + D-Fructose (R02410, EC 3.2.1.26). Catalysed by beta-fructofuranosidase: R0052_02220.
* Stachyose <=> D-Gal alpha 1->6D-Gal alpha 1->6D-Glucose. Stachyose + H2O <=> D-Gal alpha 1->6D-Gal alpha 1->6D-Glucose + D-Fructose (R03635, EC 3.2.1.26). Catalysed by beta-fructofuranosidase: R0052_02220.
* sn-Glycerol 3-phosphate <=> Glycerone phosphate. sn-Glycerol 3-phosphate + NAD+ <=> Glycerone phosphate + NADH + H+ (R00842, EC 1.1.1.94). Catalysed by glycerol-3-phosphate dehydrogenase (NAD(P)+): gpsA (R0052_08340).
* sn-Glycerol 3-phosphate <=> Glycerone phosphate. sn-Glycerol 3-phosphate + NADP+ <=> Glycerone phosphate + NADPH + H+ (R00844, EC 1.1.1.94). Catalysed by glycerol-3-phosphate dehydrogenase (NAD(P)+): gpsA.
* sn-Glycerol 3-phosphate <=> Glycerol. ATP + Glycerol <=> ADP + sn-Glycerol 3-phosphate (R00847, EC 2.7.1.30). Catalysed by glycerol kinase: R0052_11325.
* sn-Glycerol 3-phosphate <=> 1-Acyl-sn-glycerol 3-phosphate. Acyl phosphate + sn-Glycerol 3-phosphate <=> 1-Acyl-sn-glycerol 3-phosphate + Orthophosphate (R12241, EC 2.3.1.275). Catalysed by acyl phosphate:glycerol-3-phosphate acyltransferase: R0052_01090, R0052_05425.
* 1,2-Diacyl-sn-glycerol <=> Phosphatidate. ATP + 1,2-Diacyl-sn-glycerol <=> ADP + Phosphatidate (R02240, EC 2.7.1.107). Catalysed by diacylglycerol kinase (ATP): R0052_09105.
* Diglucosyldiacylglycerol <=> Glycerophosphoglycoglycerolipid. Phosphatidylglycerol + Diglucosyldiacylglycerol <=> 1,2-Diacyl-sn-glycerol + Glycerophosphoglycoglycerolipid (R05081, EC 2.7.8.20). Catalysed by lipoteichoic acid synthase: R0052_02660, R0052_07980.
* 1,2-Diacyl-sn-glycerol <=> 1,2-Diacyl-3-alpha-D-glucosyl-sn-glycerol. UDP-glucose + 1,2-Diacyl-sn-glycerol <=> UDP + 1,2-Diacyl-3-alpha-D-glucosyl-sn-glycerol (R10850, EC 2.4.1.337). Catalysed by 1,2-diacylglycerol 3-alpha-glucosyltransferase: R0052_02645.
* alpha-Kojibiosyldiacylglycerol <=> Glycerophosphoglycoglycerolipid. Phosphatidylglycerol + alpha-Kojibiosyldiacylglycerol <=> 1,2-Diacyl-sn-glycerol + Glycerophosphoglycoglycerolipid (R10849, EC 2.7.8.20). Catalysed by lipoteichoic acid synthase: R0052_02660, R0052_07980.
* N-Acetyl-D-glucosamine 6-phosphate <=> D-Glucosamine 6-phosphate. N-Acetyl-D-glucosamine 6-phosphate + H2O <=> D-Glucosamine 6-phosphate + Acetate (R02059, EC 3.5.1.25). Catalysed by N-acetylglucosamine-6-phosphate deacetylase: R0052_09345.
* N-Acetyl-D-glucosamine 6-phosphate <=> N-Acetylmuramic acid 6-phosphate. (R)-Lactate + N-Acetyl-D-glucosamine 6-phosphate <=> N-Acetylmuramic acid 6-phosphate + H2O (R08555, EC 4.2.1.126). Catalysed by N-acetylmuramic acid 6-phosphate etherase: murQ (R0052_11790).
* CDP-diacylglycerol <=> Phosphatidylglycerophosphate. CDP-diacylglycerol + sn-Glycerol 3-phosphate <=> CMP + Phosphatidylglycerophosphate (R01801, EC 2.7.8.5). Catalysed by CDP-diacylglycerol---glycerol-3-phosphate 3-phosphatidyltransferase: R0052_08420.
* Cardiolipin <=> Phosphatidylglycerol. 2 Phosphatidylglycerol <=> Cardiolipin + Glycerol (R07390, EC 2.7.8.-). Catalysed by cardiolipin synthase A/B: R0052_00720.
* D-Glucose 6-phosphate <=> D-Fructose 6-phosphate (R00771, EC 5.3.1.9). Catalysed by glucose-6-phosphate isomerase: pgi.
* Lactosylceramide <=> Glucosylceramide. Lactosylceramide + H2O <=> Glucosylceramide + D-Galactose (R03355, EC 3.2.1.23). Catalysed by beta-galactosidase: R0052_03725, R0052_03730.
* Cys-Gly <=> Glycine + L-Cysteine. Cys-Gly + H2O <=> L-Cysteine + Glycine (R00899, EC 3.4.11.2). Catalysed by aminopeptidase N: R0052_10775.
* R-S-Cysteinylglycine <=> S-Substituted L-cysteine. R-S-Cysteinylglycine + H2O <=> S-Substituted L-cysteine + Glycine (R04951, EC 3.4.11.2). Catalysed by aminopeptidase N: R0052_10775.
* Glutathione disulfide <=> Glutathione. 2 Glutathione + NADP+ <=> Glutathione disulfide + NADPH + H+ (R00115, EC 1.8.1.7). Catalysed by glutathione reductase (NADPH): R0052_05530.
* Peptide <=> L-Proline. Peptide + H2O <=> L-Proline + Peptide (R00135, EC 3.4.11.5). Catalysed by proline iminopeptidase: R0052_00565, R0052_09630.
* L-Asparagine <=> L-Aspartate. ATP + L-Aspartate + Ammonia <=> AMP + Diphosphate + L-Asparagine (R00483, EC 6.3.1.1). Catalysed by aspartate--ammonia ligase: R0052_11440.
* L-Asparagine <=> L-Aspartate. L-Asparagine + H2O <=> L-Aspartate + Ammonia (R00485, EC 3.5.1.1). Catalysed by L-asparaginase: R0052_09730.
* L-Asparagine <=> L-Aspartate. ATP + L-Aspartate + L-Glutamine + H2O <=> AMP + Diphosphate + L-Asparagine + L-Glutamate (R00578, EC 6.3.5.4). Catalysed by asparagine synthase (glutamine-hydrolysing): R0052_00890.
* ITP <=> IMP. ITP + H2O <=> IMP + Diphosphate (R00720, EC 3.6.1.66). Catalysed by XTP/dITP diphosphohydrolase: R0052_02560, R0052_06240.
* Ethanol <=> Acetaldehyde. Ethanol + NAD+ <=> Acetaldehyde + NADH + H+ (R00754, EC 1.1.1.1). Catalysed by acetaldehyde dehydrogenase / alcohol dehydrogenase: R0052_09445.
* Maltose 6'-phosphate <=> D-Glucose 6-phosphate. H2O + Maltose 6'-phosphate <=> D-Glucose + D-Glucose 6-phosphate (R00838, EC 3.2.1.122). Catalysed by maltose-6'-phosphate glucosidase: R0052_09740.
* P1,P4-Bis(5'-uridyl) tetraphosphate <=> UTP. P1,P4-Bis(5'-uridyl) tetraphosphate + H2O <=> UTP + UMP (R00969, EC 3.6.1.17). Catalysed by bis(5'-nucleosidyl)-tetraphosphatase: R0052_09395.
* D-Ribose <=> D-Ribose 5-phosphate. ATP + D-Ribose <=> ADP + D-Ribose 5-phosphate (R01051, EC 2.7.1.15). Catalysed by ribokinase: R0052_08860.
* ADP-ribose <=> D-Ribose 5-phosphate. ADP-ribose + H2O <=> AMP + D-Ribose 5-phosphate (R01054, EC 3.6.1.13, 3.6.1.-). Catalysed by ADP-ribose diphosphatase: R0052_07595.
* Butanal <=> Butanoyl-CoA. Butanal + CoA + NAD+ <=> Butanoyl-CoA + NADH + H+ (R01172, EC 1.2.1.10). Catalysed by acetaldehyde dehydrogenase / alcohol dehydrogenase: R0052_09445.
* P1,P4-Bis(5'-guanosyl) tetraphosphate <=> GTP. P1,P4-Bis(5'-guanosyl) tetraphosphate + H2O <=> GTP + GMP (R01232, EC 3.6.1.17). Catalysed by bis(5'-nucleosidyl)-tetraphosphatase: R0052_09395.
* Acyl-[acyl-carrier protein] <=> trans-2,3-Dehydroacyl-[acyl-carrier protein]. Acyl-[acyl-carrier protein] + NADP+ <=> trans-2,3-Dehydroacyl-[acyl-carrier protein] + NADPH + H+ (R01404, EC 1.3.1.10). Catalysed by enoyl-[acyl-carrier protein] reductase I: R0052_10980.
* Cob(I)alamin <=> Cobamide coenzyme. ATP + Cob(I)alamin <=> Triphosphate + Cobamide coenzyme (R01492, EC 2.5.1.17). Catalysed by cob(I)alamin adenosyltransferase: R0052_00310.
* Deoxycytidine <=> dCMP. dCMP + H2O <=> Deoxycytidine + Orthophosphate (R01664, EC 3.1.3.5). Catalysed by 5'-nucleotidase: R0052_03845, R0052_06030.
* O-Acetyl-L-homoserine <=> L-Homoserine. Acetyl-CoA + L-Homoserine <=> CoA + O-Acetyl-L-homoserine (R01776, EC 2.3.1.31). Catalysed by homoserine O-succinyltransferase/O-acetyltransferase: R0052_04880.
* Nicotinamide-beta-riboside <=> Nicotinamide D-ribonucleotide. Nicotinamide D-ribonucleotide + H2O <=> Nicotinamide-beta-riboside + Orthophosphate (R02323, EC 3.1.3.5). Catalysed by 5'-nucleotidase: R0052_03845, R0052_06030.
* Nicotinamide D-ribonucleotide <=> NAD+. ATP + Nicotinamide D-ribonucleotide <=> Diphosphate + NAD+ (R00137, EC 2.7.7.18). Catalysed by nicotinate-nucleotide adenylyltransferase: nadD.
* Deoxycytidine <=> Deoxyuridine. Deoxycytidine + H2O <=> Deoxyuridine + Ammonia (R02485, EC 3.5.4.5). Catalysed by cytidine deaminase: R0052_06345.
* Deoxyuridine <=> dUMP. ATP + Deoxyuridine <=> ADP + dUMP (R02099, EC 2.7.1.21). Catalysed by thymidine kinase: R0052_07940.
* Deoxyuridine <=> dUMP. dUMP + H2O <=> Deoxyuridine + Orthophosphate (R02102, EC 3.1.3.5). Catalysed by 5'-nucleotidase: R0052_03845, R0052_06030.
* beta-D-Fructose 6-phosphate <=> alpha-D-Glucose 6-phosphate. alpha-D-Glucose 6-phosphate <=> beta-D-Fructose 6-phosphate (R02740, EC 5.3.1.9). Catalysed by glucose-6-phosphate isomerase: pgi.
* 2-Deoxy-D-ribose 5-phosphate <=> D-Glyceraldehyde 3-phosphate. 2-Deoxy-D-ribose 5-phosphate <=> D-Glyceraldehyde 3-phosphate + Acetaldehyde (R01066, EC 4.1.2.4). Catalysed by deoxyribose-phosphate aldolase: R0052_02095.
* 2-Deoxy-D-ribose 5-phosphate <=> Deoxyribose. 2-Deoxy-D-ribose 5-phosphate + ADP <=> Deoxyribose + ATP (R02750, EC 2.7.1.15). Catalysed by ribokinase: R0052_08860.
* 3-Oxoacyl-[acyl-carrier protein] <=> (3R)-3-Hydroxyacyl-[acyl-carrier protein]. (3R)-3-Hydroxyacyl-[acyl-carrier protein] + NADP+ <=> 3-Oxoacyl-[acyl-carrier protein] + NADPH + H+ (R02767, EC 1.1.1.100). Catalysed by 3-oxoacyl-[acyl-carrier protein] reductase: R0052_08430, R0052_11015.
* (3R)-3-Hydroxyacyl-[acyl-carrier protein] <=> trans-2,3-Dehydroacyl-[acyl-carrier protein]. (3R)-3-Hydroxyacyl-[acyl-carrier protein] <=> trans-2,3-Dehydroacyl-[acyl-carrier protein] + H2O (R10208, EC 4.2.1.59). Catalysed by 3-hydroxyacyl-[acyl-carrier-protein] dehydratase: R0052_11000, R0052_11040.
* UDP-N-acetylmuramoyl-L-alanine <=> UDP-N-acetylmuramoyl-L-alanyl-D-glutamate. ATP + UDP-N-acetylmuramoyl-L-alanine + D-Glutamate <=> ADP + Orthophosphate + UDP-N-acetylmuramoyl-L-alanyl-D-glutamate (R02783, EC 6.3.2.9). Catalysed by UDP-N-acetylmuramoylalanine--D-glutamate ligase: murD (R0052_07650).
* UDP-N-acetylmuramoyl-L-alanyl-gamma-D-glutamyl-L-lysine <=> UDPMurNAc(oyl-L-Ala-D-gamma-Glu-L-Lys-D-Ala-D-Ala). ATP + UDP-N-acetylmuramoyl-L-alanyl-gamma-D-glutamyl-L-lysine + D-Alanyl-D-alanine <=> ADP + Orthophosphate + UDPMurNAc(oyl-L-Ala-D-gamma-Glu-L-Lys-D-Ala-D-Ala) (R04573, EC 6.3.2.10). Catalysed by UDP-N-acetylmuramoyl-tripeptide--D-alanyl-D-alanine ligase: R0052_01450.
* UDPMurNAc(oyl-L-Ala-D-gamma-Glu-L-Lys-D-Ala-D-Ala) <=> MurAc(oyl-L-Ala-D-gamma-Glu-L-Lys-D-Ala-D-Ala)-diphospho-undecaprenol. UDPMurNAc(oyl-L-Ala-D-gamma-Glu-L-Lys-D-Ala-D-Ala) + di-trans,poly-cis-Undecaprenyl phosphate <=> UMP + MurAc(oyl-L-Ala-D-gamma-Glu-L-Lys-D-Ala-D-Ala)-diphospho-undecaprenol (R05629, EC 2.7.8.13). Catalysed by phospho-N-acetylmuramoyl-pentapeptide-transferase: mraY.
* MurAc(oyl-L-Ala-D-gamma-Glu-L-Lys-D-Ala-D-Ala)-diphospho-undecaprenol <=> Undecaprenyl-diphospho-N-acetylmuramoyl-(N-acetylglucosamine)-L-alanyl-gamma-D-glutamyl-L-lysyl-D-alanyl-D-alanine. MurAc(oyl-L-Ala-D-gamma-Glu-L-Lys-D-Ala-D-Ala)-diphospho-undecaprenol + UDP-N-acetyl-alpha-D-glucosamine <=> Undecaprenyl-diphospho-N-acetylmuramoyl-(N-acetylglucosamine)-L-alanyl-gamma-D-glutamyl-L-lysyl-D-alanyl-D-alanine + UDP (R05662, EC 2.4.1.227). Catalysed by UDP-N-acetylglucosamine--N-acetylmuramyl-(pentapeptide) pyrophosphoryl-undecaprenol N-acetylglucosamine transferase: murG.
* Undecaprenyl-diphospho-N-acetylmuramoyl-(N-acetylglucosamine)-L-alanyl-gamma-D-glutamyl-L-lysyl-D-alanyl-D-alanine <=> Undecaprenyl-diphospho-N-acetylmuramoyl-(N-acetylglucosamine)-L-alanyl-D-isoglutaminyl-L-lysyl-D-alanyl-D-alanine. ATP + Undecaprenyl-diphospho-N-acetylmuramoyl-(N-acetylglucosamine)-L-alanyl-gamma-D-glutamyl-L-lysyl-D-alanyl-D-alanine + Ammonia <=> ADP + Orthophosphate + Undecaprenyl-diphospho-N-acetylmuramoyl-(N-acetylglucosamine)-L-alanyl-D-isoglutaminyl-L-lysyl-D-alanyl-D-alanine (R05030, EC 6.3.5.13). Catalysed by lipid II isoglutaminyl synthase (glutamine-hydrolysing): R0052_11345; lipid II isoglutaminyl synthase (glutamine-hydrolysing): R0052_07945.
* P1,P4-Bis(5'-xanthosyl) tetraphosphate <=> XTP. P1,P4-Bis(5'-xanthosyl) tetraphosphate + H2O <=> XTP + Xanthosine 5'-phosphate (R02805, EC 3.6.1.17). Catalysed by bis(5'-nucleosidyl)-tetraphosphatase: R0052_09395.
* XTP <=> Xanthosine 5'-phosphate. XTP + H2O <=> Xanthosine 5'-phosphate + Diphosphate (R02720, EC 3.6.1.66). Catalysed by XTP/dITP diphosphohydrolase: R0052_02560, R0052_06240.
* Pantetheine <=> Pantetheine 4'-phosphate. ATP + Pantetheine <=> ADP + Pantetheine 4'-phosphate (R02971, EC 2.7.1.33). Catalysed by type I pantothenate kinase: R0052_09660.
* 3-Mercaptolactate <=> Mercaptopyruvate. 3-Mercaptolactate + NAD+ <=> Mercaptopyruvate + NADH + H+ (R03104, EC 1.1.1.27). Catalysed by L-lactate dehydrogenase: R0052_01480, R0052_03510, ldh.
* UDP-N-acetylmuramoyl-L-alanine <=> UDP-N-acetylmuramate. ATP + UDP-N-acetylmuramate + L-Alanine <=> ADP + Orthophosphate + UDP-N-acetylmuramoyl-L-alanine (R03193, EC 6.3.2.8). Catalysed by UDP-N-acetylmuramate--alanine ligase: murC (R0052_03185).
* 2-Carboxy-2,5-dihydro-5-oxofuran-2-acetate <=> 2-Oxo-2,3-dihydrofuran-5-acetate. 2-Carboxy-2,5-dihydro-5-oxofuran-2-acetate <=> 2-Oxo-2,3-dihydrofuran-5-acetate + CO2 (R03470, EC 4.1.1.44). Catalysed by 4-carboxymuconolactone decarboxylase: R0052_09405.
* 2',3'-Cyclic AMP <=> 3'-AMP. 2',3'-Cyclic AMP + H2O <=> 3'-AMP (R03537, EC 3.1.4.16). Catalysed by 2',3'-cyclic-nucleotide 2'-phosphodiesterase / 3'-nucleotidase: R0052_06800.
* 3'-AMP <=> Adenosine. 3'-AMP + H2O <=> Adenosine + Orthophosphate (R01562, EC 3.1.3.6). Catalysed by 2',3'-cyclic-nucleotide 2'-phosphodiesterase / 3'-nucleotidase: R0052_06800.
* 2',3'-Cyclic UMP <=> 3'-UMP. 2',3'-Cyclic UMP + H2O <=> 3'-UMP (R03538, EC 3.1.4.16). Catalysed by 2',3'-cyclic-nucleotide 2'-phosphodiesterase / 3'-nucleotidase: R0052_06800.
* 3'-UMP <=> Uridine. 3'-UMP + H2O <=> Uridine + Orthophosphate (R01877, EC 3.1.3.6). Catalysed by 2',3'-cyclic-nucleotide 2'-phosphodiesterase / 3'-nucleotidase: R0052_06800.
* Carbamate <=> Carbamoyl phosphate. ATP + Carbamate <=> ADP + Carbamoyl phosphate (R01395, EC 2.7.2.2, 6.3.5.5). Catalysed by carbamate kinase: R0052_04925; carbamoyl-phosphate synthase large subunit: carB; carbamoyl-phosphate synthase small subunit: R0052_04275, R0052_05275.
* L-Selenocysteine <=> L-Alanine + Hydrogen selenide. L-Selenocysteine + Reduced acceptor <=> Hydrogen selenide + L-Alanine + Acceptor (R03599, EC 4.4.1.16). Catalysed by cysteine desulfurase / selenocysteine lyase: R0052_08810.
* Phylloquinone <=> Phylloquinol. Phylloquinone + NADH + H+ <=> Phylloquinol + NAD+ (R03816, EC 1.6.5.2). Catalysed by NAD(P)H dehydrogenase (quinone): R0052_06525.
* Glutaminyl-tRNA <=> L-Glutamyl-tRNA(Gln). Glutaminyl-tRNA + L-Glutamate + Orthophosphate + ADP <=> L-Glutamyl-tRNA(Gln) + L-Glutamine + ATP + H2O (R03905, EC 6.3.5.7). Catalysed by aspartyl-tRNA(Asn)/glutamyl-tRNA(Gln) amidotransferase subunit A: gatA (R0052_09115); aspartyl-tRNA(Asn)/glutamyl-tRNA(Gln) amidotransferase subunit B: gatB (R0052_09110); aspartyl-tRNA(Asn)/glutamyl-tRNA(Gln) amidotransferase subunit C: R0052_09120.
* L-Glutamyl-tRNA(Gln) <=> L-Glutamate. ATP + L-Glutamate + tRNA(Gln) <=> AMP + Diphosphate + L-Glutamyl-tRNA(Gln) (R03651, EC 6.1.1.24). Catalysed by nondiscriminating glutamyl-tRNA synthetase: gltX.
* 2',3'-Cyclic CMP <=> 3'-CMP. 2',3'-Cyclic CMP + H2O <=> 3'-CMP (R03929, EC 3.1.4.16). Catalysed by 2',3'-cyclic-nucleotide 2'-phosphodiesterase / 3'-nucleotidase: R0052_06800.
* 3'-CMP <=> Cytidine. 3'-CMP + H2O <=> Cytidine + Orthophosphate (R02370, EC 3.1.3.6). Catalysed by 2',3'-cyclic-nucleotide 2'-phosphodiesterase / 3'-nucleotidase: R0052_06800.
* L-Selenocystathionine <=> Selenohomocysteine. L-Selenocystathionine + H2O <=> Selenohomocysteine + Ammonia + Pyruvate (R04941, EC 4.4.1.13). Catalysed by cysteine-S-conjugate beta-lyase: R0052_11205; cysteine-S-conjugate beta-lyase: R0052_05865, R0052_08005.
* Selenohomocysteine <=> L-Selenomethionine. Selenohomocysteine + 5-Methyltetrahydropteroyltri-L-glutamate <=> L-Selenomethionine + Tetrahydropteroyltri-L-glutamate (R09365, EC 2.1.1.14). Catalysed by 5-methyltetrahydropteroyltriglutamate--homocysteine methyltransferase: R0052_10930.
* L-Selenomethionine <=> Selenomethionyl-tRNA(Met). ATP + L-Selenomethionine + tRNA(Met) <=> AMP + Diphosphate + Selenomethionyl-tRNA(Met) (R04773, EC 6.1.1.10). Catalysed by methionyl-tRNA synthetase: R0052_01210.
* 2',3'-Cyclic GMP <=> Guanosine 3'-phosphate. 2',3'-Cyclic GMP + H2O <=> Guanosine 3'-phosphate (R05135, EC 3.1.4.16). Catalysed by 2',3'-cyclic-nucleotide 2'-phosphodiesterase / 3'-nucleotidase: R0052_06800.
* Guanosine 3'-phosphate <=> Guanosine. Guanosine 3'-phosphate + H2O <=> Guanosine + Orthophosphate (R02148, EC 3.1.3.6). Catalysed by 2',3'-cyclic-nucleotide 2'-phosphodiesterase / 3'-nucleotidase: R0052_06800.
* trans-3-Chloroallyl aldehyde <=> trans-3-Chloro-2-propene-1-ol. trans-3-Chloro-2-propene-1-ol + NAD+ <=> trans-3-Chloroallyl aldehyde + NADH + H+ (R05233, EC 1.1.1.1). Catalysed by acetaldehyde dehydrogenase / alcohol dehydrogenase: R0052_09445.
* cis-3-Chloroallyl aldehyde <=> cis-3-Chloro-2-propene-1-ol. cis-3-Chloro-2-propene-1-ol + NAD+ <=> cis-3-Chloroallyl aldehyde + NADH + H+ (R05234, EC 1.1.1.1). Catalysed by acetaldehyde dehydrogenase / alcohol dehydrogenase: R0052_09445.
* D-Sorbitol <=> Sorbitol 6-phosphate. Protein N(pi)-phospho-L-histidine + D-Sorbitol <=> Protein histidine + Sorbitol 6-phosphate (R05820, EC 2.7.1.198). Catalysed by glucitol/sorbitol PTS system EIIA component: R0052_08465.
* N-Acetyl-D-galactosamine <=> N-Acetyl-D-galactosamine 6-phosphate. N-Acetyl-D-galactosamine + Protein N(pi)-phospho-L-histidine <=> N-Acetyl-D-galactosamine 6-phosphate + Protein histidine (R08366, EC 2.7.1.-). Catalysed by N-acetylgalactosamine PTS system EIIA component: R0052_02435.
* D-Galactosamine <=> D-Galactosamine 6-phosphate. D-Galactosamine + Protein N(pi)-phospho-L-histidine <=> D-Galactosamine 6-phosphate + Protein histidine (R08367, EC 2.7.1.-). Catalysed by N-acetylgalactosamine PTS system EIIA component: R0052_02435.
* FADH2 <=> FAD. FADH2 + NAD+ <=> FAD + NADH + H+ (R09748, EC 1.5.1.36). Catalysed by flavin reductase (NADH) subunit 1: R0052_10680; flavin reductase (NADH) subunit 2: R0052_10675.
* Reduced riboflavin <=> Riboflavin. Reduced riboflavin + NAD+ <=> Riboflavin + NADH + H+ (R09750, EC 1.5.1.36). Catalysed by flavin reductase (NADH) subunit 1: R0052_10680; flavin reductase (NADH) subunit 2: R0052_10675.
* scyllo-Inositol <=> 2,4,6/3,5-Pentahydroxycyclohexanone. scyllo-Inositol + NADP+ <=> 2,4,6/3,5-Pentahydroxycyclohexanone + NADPH + H+ (R09954, EC 1.1.1.-). Catalysed by scyllo-inositol 2-dehydrogenase (NADP+): R0052_01020, R0052_02100.
* (S)-2-Aminobutanoate <=> 2-Oxobutanoate. (S)-2-Aminobutanoate + 2-Oxoglutarate <=> 2-Oxobutanoate + L-Glutamate (R10991, EC 2.6.1.42). Catalysed by branched-chain amino acid aminotransferase: R0052_04375.
* Acyl-[acyl-carrier protein] <=> Acyl phosphate. Acyl-[acyl-carrier protein] + Orthophosphate <=> Acyl phosphate + Acyl-carrier protein (R12240, EC 2.3.1.274). Catalysed by phosphate acyltransferase: R0052_04525.
* Acyl-[acyl-carrier protein] + Malonyl-[acyl-carrier protein] <=> 3-Oxoacyl-[acyl-carrier protein] + CO2 + Acyl-carrier protein (R02768, EC 2.3.1.179). Catalysed by 3-oxoacyl-[acyl-carrier-protein] synthase II: R0052_11010.

Other genes on the map
* R0052_04905: cation-transporting ATPase [K01535; EC 7.1.2.1]
* R0052_07915: F0F1 ATP synthase subunit A [K02108]
* R0052_07905: F0F1 ATP synthase subunit B [K02109]
* R0052_07910: F0F1 ATP synthase subunit C [K02110]
* R0052_07895: F0F1 ATP synthase subunit alpha [K02111; EC 7.1.2.2, 7.2.2.1]
* R0052_07885: F0F1 ATP synthase subunit beta [K02112; EC 7.1.2.2, 7.2.2.1]
* R0052_07900: F0F1 ATP synthase subunit delta [K02113]
* atpC (R0052_07880): F0F1 ATP synthase subunit epsilon [K02114]
* R0052_07890: F0F1 ATP synthase subunit gamma [K02115]
* R0052_11770: glucosamine-6-phosphate isomerase [K02564; EC 3.5.99.6]
* R0052_00470: Glycosyl transferase family 8 [K03279; EC 2.4.1.58]
* R0052_05215: penicillin-binding protein 1A [K05366; EC 2.4.99.28, 3.4.16.4]
* R0052_02845: D-alanyl-D-alanine carboxypeptidase [K07258; EC 3.4.16.4]
* R0052_07660: penicillin-binding protein 2B [K08724]
* R0052_03095: penicillin-binding protein [K12555; EC 2.4.99.28, 3.4.16.4]
* R0052_03625: Penicillin-binding protein, transpeptidase domain protein [K21465]
* R0052_11785: Beta-lactamase [K21469; EC 3.4.16.4]

The pathway described above: Metabolic pathways - Lactobacillus helveticus R0052
KEGG pathway lhr01100

Modules complete in this genome
* Cysteine biosynthesis, serine => cysteine (M00021)
* C10-C20 isoprenoid biosynthesis, bacteria (M00364)
* De novo purine biosynthesis, PRPP + glutamine => IMP (M00048)
* C1-unit interconversion, prokaryotes (M00140)
* Glycolysis, core module involving three-carbon compounds (M00002)
* PRPP biosynthesis, ribose-5P => PRPP (M00005)
* Pentose phosphate pathway, oxidative phase, glucose-6P => ribulose-5P (M00006)
* Lysine biosynthesis, acetyl-DAP pathway, aspartate => lysine (M00525)
* Coenzyme A biosynthesis, pantothenate => CoA (M00120)
* Galactose degradation, Leloir pathway, galactose => alpha-D-glucose-1P (M00632)
* UDP-Gal biosynthesis, Gal => UDP-Gal (M00554)
* F-type ATPase, prokaryotes and chloroplasts (M00157)
* Phosphate acetyltransferase-acetate kinase pathway, acetyl-CoA => acetate (M00579)
* Fatty acid biosynthesis, initiation (M00082)
* Fatty acid biosynthesis, elongation (M00083)
* dTDP-L-Rha biosynthesis, Glc-1P => dTDP-L-Rha (M00793)
* Glycogen biosynthesis, glucose-1P => glycogen/starch (M00854)
* UDP-GlcNAc biosynthesis, prokaryotes, Fru-6P => UDP-GlcNAc (M00909)
* UDP-MurNAc biosynthesis, Fru-6P => UDP-MurNAc (M00995)

Related pathways
* Glycolysis / Gluconeogenesis; Citrate cycle (TCA cycle); Pentose phosphate pathway; Pentose and glucuronate interconversions; Fructose and mannose metabolism; Galactose metabolism; Fatty acid biosynthesis; Fatty acid degradation; Ubiquinone and other terpenoid-quinone biosynthesis; Oxidative phosphorylation; Arginine biosynthesis; Purine metabolism; Pyrimidine metabolism; Alanine, aspartate and glutamate metabolism; Glycine, serine and threonine metabolism; Monobactam biosynthesis; Cysteine and methionine metabolism; Valine, leucine and isoleucine degradation; Valine, leucine and isoleucine biosynthesis; Lysine biosynthesis; Lysine degradation; Arginine and proline metabolism; Tyrosine metabolism; Benzoate degradation; Phenylalanine, tyrosine and tryptophan biosynthesis; Taurine and hypotaurine metabolism; Selenocompound metabolism; Cyanoamino acid metabolism; D-Amino acid metabolism; Glutathione metabolism; Starch and sucrose metabolism; Other glycan degradation; Amino sugar and nucleotide sugar metabolism; Streptomycin biosynthesis; Polyketide sugar unit biosynthesis; Acarbose and validamycin biosynthesis; O-Antigen nucleotide sugar biosynthesis; O-Antigen repeat unit biosynthesis; Exopolysaccharide biosynthesis; Peptidoglycan biosynthesis; Teichoic acid biosynthesis; Glycerolipid metabolism; Inositol phosphate metabolism; Glycerophospholipid metabolism; Pyruvate metabolism; Chloroalkane and chloroalkene degradation; Naphthalene degradation; Aminobenzoate degradation; Glyoxylate and dicarboxylate metabolism; Propanoate metabolism; Butanoate metabolism; One carbon pool by folate; Methane metabolism; Carbon fixation by Calvin cycle; Other carbon fixation pathways; Thiamine metabolism; Riboflavin metabolism; Vitamin B6 metabolism; Nicotinate and nicotinamide metabolism; Pantothenate and CoA biosynthesis; Biotin metabolism; Folate biosynthesis; Porphyrin metabolism; Terpenoid backbone biosynthesis; Nitrogen metabolism; Sulfur metabolism
